One subsystem of Lactobacillus equi DPC 6820 (Tjmoutinho/Lactobacillus), a genome-scale metabolic model of Ligilactobacillus equi DPC 6820: 18 reactions and 13 genes.
The model file names no subsystems; reactions are grouped by the subsystem or pathway that their identifiers have in BiGG, VMH, KEGG or MetaCyc, so a group may be only a fragment of its pathway.

1. 3-O-alpha-D-Galactosyl-1D-myo-inositol galactohydrolase, EC 3.2.1.22
   H2O + Galactinol ⇌ Galactose + L-Inositol  (cytosol)
   Genes: 1392007_._3_._peg_._100

2. Epimelibiose galactohydrolase, EC 3.2.1.22
   H2O + Epimelibiose ⇌ Galactose + D-Mannose  (cytosol)
   Genes: 1392007_._3_._peg_._100

3. melibiose galactohydrolase, EC 3.2.1.22
   H2O + Melibiose ⇌ D-Glucose + Galactose  (cytosol)
   Genes: 1392007_._3_._peg_._29 or 1392007_._3_._peg_._100

4. Galactosylglycerol galactohydrolase, EC 3.2.1.22
   H2O + Galactosylglycerol ⇌ Glycerol + Galactose  (cytosol)
   Genes: 1392007_._3_._peg_._100

5. ATP:D-galactose 1-phosphotransferase, EC 2.7.1.6
   ATP + Galactose ⇌ ADP + H+ + D-Galactose 1-phosphate  (cytosol)
   Genes: 1392007_._3_._peg_._31

6. UTP:alpha-D-galactose-1-phosphate uridylyltransferase, EC 2.7.7.10
   UTP + D-Galactose 1-phosphate ⇌ PPi + UDP-galactose  (cytosol)
   Genes: 1392007_._3_._peg_._32 or 1392007_._3_._peg_._828

7. UDPglucose 4-epimerase, EC 5.1.3.2
   UDP-glucose ⇌ UDP-galactose  (cytosol)
   Genes: 1392007_._3_._peg_._1095

8. UDP-D-galactopyranose furanomutase, EC 5.4.99.9
   UDP-galactose ⇌ UDP-D-galacto-1,4-furanose  (cytosol)
   Genes: 1392007_._3_._peg_._1457

9. Melibiitol galactohydrolase, EC 3.2.1.22
   H2O + Melibiitol ⇌ Galactose + Sorbitol  (cytosol)
   Genes: 1392007_._3_._peg_._100

10. Galactitol-1-phosphate:NAD oxidoreductase, EC 1.1.1.-, 1.1.1.251
   NAD + Galactitol 1-phosphate ⇌ NADH + H+ + D-Tagatose 6-phosphate  (cytosol)
   Genes: 1392007_._3_._peg_._1918 or 1392007_._3_._peg_._1918

11. UTP:D-Tagatose 6-phosphate 1-phosphotransferase, EC 2.7.1.11
   UTP + D-Tagatose 6-phosphate ⇌ UDP + H+ + D-Tagatose 1,6-biphosphate  (cytosol)
   Genes: 1392007_._3_._peg_._439 or 1392007_._3_._peg_._766

12. CTP:D-Tagatose 6-phosphate 1-phosphotransferase, EC 2.7.1.11
   CTP + D-Tagatose 6-phosphate ⇌ H+ + CDP + D-Tagatose 1,6-biphosphate  (cytosol)
   Genes: 1392007_._3_._peg_._439 or 1392007_._3_._peg_._766

13. ATP:D-tagatose-6-phosphate 1-phosphotransferase, EC 2.7.1.11, 2.7.1.144, 2.7.1.56
   ATP + D-Tagatose 6-phosphate ⇌ ADP + H+ + D-Tagatose 1,6-biphosphate  (cytosol)
   Genes: 1392007_._3_._peg_._458 or 1392007_._3_._peg_._771 or (1392007_._3_._peg_._439 or 1392007_._3_._peg_._766) or 1392007_._3_._peg_._31

14. ITP:D-Tagatose 6-phosphate 1-phosphotransferase, EC 2.7.1.11
   ITP + D-Tagatose 6-phosphate ⇌ H+ + IDP + D-Tagatose 1,6-biphosphate  (cytosol)
   Genes: 1392007_._3_._peg_._439 or 1392007_._3_._peg_._766

15. D-tagatose 1,6-bisphosphate D-glyceraldehyde-3-phosphate-lyase (glycerone-phosphate-forming), EC 4.1.2.40
   D-Tagatose 1,6-biphosphate ⇌ Glycerone-phosphate + Glyceraldehyde3-phosphate  (cytosol)
   Genes: 1392007_._3_._peg_._144

16. a-galactosidase (stachyose), EC 3.2.1.22
   H2O + Stachyose → Galactose + Melitose  (cytosol)
   Genes: 1392007_._3_._peg_._29 or 1392007_._3_._peg_._100

17. Raffinose galactohydrolase, EC 3.2.1.22
   H2O + Melitose → Sucrose + Galactose  (cytosol)
   Genes: 1392007_._3_._peg_._29 or 1392007_._3_._peg_._100

18. rxn03838, EC 3.2.1.22
   H2O + Manninotriose → Galactose + Melibiose  (cytosol)
   Genes: 1392007_._3_._peg_._29 or 1392007_._3_._peg_._100

Genes: 1392007_._3_._peg_._439, 1392007_._3_._peg_._766, 1392007_._3_._peg_._100, 1392007_._3_._peg_._458, 1392007_._3_._peg_._771, 1392007_._3_._peg_._31, 1392007_._3_._peg_._1095, 1392007_._3_._peg_._144, 1392007_._3_._peg_._1457, 1392007_._3_._peg_._29, 1392007_._3_._peg_._1918, 1392007_._3_._peg_._32, 1392007_._3_._peg_._828

Subsystem: Galactose metabolism